One subsystem of KBase model GCF_000015565.1, a genome-scale metabolic model of Verminephrobacter eiseniae EF01-2: 3 reactions and 27 genes.
The model file names no subsystems; reactions are grouped by the subsystem or pathway that their identifiers have in BiGG, VMH, KEGG or MetaCyc, so a group may be only a fragment of its pathway.

reaction | equation | compartment | EC | gene rule | PMID
Butanoyl-CoA:acetate CoA-transferase | Acetate + Butyryl-CoA <=> Acetyl-CoA + Butyrate | cytosol | 2.8.3.8 | VEIS_RS04315 and VEIS_RS17300 | -
(R)-Malate:NAD+ oxidoreductase (decarboxylating) | NAD + D-Malate => NADH + CO2 + Pyruvate | cytosol | 1.1.1.83 | VEIS_RS15505 and VEIS_RS13135 | -
Acetoacetate:CoA ligase (AMP-forming) | ATP + CoA + Acetoacetate => PPi + AMP + H+ + Acetoacetyl-CoA | cytosol | 6.2.1.16 | VEIS_RS15465 or (VEIS_RS16675 and VEIS_RS13400 and VEIS_RS12435 and VEIS_RS08210 and VEIS_RS18645 and VEIS_RS01765 and VEIS_RS08970 and VEIS_RS10980 and VEIS_RS13030 and VEIS_RS20710 and VEIS_RS18735 and VEIS_RS14535 and VEIS_RS13275 and VEIS_RS14300 and VEIS_RS19840 and aliA [VEIS_RS19880] and VEIS_RS04295 and VEIS_RS18570 and VEIS_RS03150 and VEIS_RS22625 and VEIS_RS21205 and VEIS_RS01105) | -

Genes: VEIS_RS04315, VEIS_RS17300, VEIS_RS15505, VEIS_RS13135, VEIS_RS15465, VEIS_RS16675, VEIS_RS13400, VEIS_RS12435, VEIS_RS08210, VEIS_RS18645, VEIS_RS01765, VEIS_RS08970, VEIS_RS10980, VEIS_RS13030, VEIS_RS20710, VEIS_RS18735, VEIS_RS14535, VEIS_RS13275, VEIS_RS14300, VEIS_RS19840, aliA, VEIS_RS04295, VEIS_RS18570, VEIS_RS03150, VEIS_RS22625, VEIS_RS21205, VEIS_RS01105

Subsystem: Butanoate metabolism